One subsystem of Path2Models BMID000000140245, a genome-scale metabolic model of Mycobacterium rhodesiae (strain NBB3): 1 reaction and 3 genes.
The model assigns no subsystems; reactions are grouped by the KEGG pathway of their KEGG reaction, so a group may be only a fragment of its pathway. Arrows are two-way because the pipeline did not curate directions.

reaction | equation | compartment | EC | gene rule | PMID
Acetyl-CoA:carbon-dioxide ligase (ADP-forming) | H(+) + malonyl-CoA(5-) + ADP + phosphate <=> acetyl-CoA(4-) + ATP + bicarbonate | intracellular | 6.4.1.2 | MycrhN_2680 or MycrhN_0444 or MycrhN_4089 | -

Subsystem: Aflatoxin biosynthesis